A KEGG organism pathway
Organism: Lysinibacillus sp. OF-1 (Prokaryotes > Bacteria > Bacilli > Lysinibacillus)
The steps and any description are KEGG's general ones. This genome's genes are matched to them by orthology.
Only part of this genome's gene assignments is listed here.

[Reactions]
* 3-[(3aS,4S,5R,7aS)-5-Hydroxy-7a-methyl-1-oxooctahydro-1H-inden-4-yl]-3-oxopropanoyl-CoA => Acetyl-CoA + (3aS,4S,5R,7aS)-5-Hydroxy-7a-methyl-1-oxooctahydro-1H-indene-4-carboxyl-CoA. 3-[(3aS,4S,5R,7aS)-5-Hydroxy-7a-methyl-1-oxooctahydro-1H-inden-4-yl]-3-oxopropanoyl-CoA + CoA <=> (3aS,4S,5R,7aS)-5-Hydroxy-7a-methyl-1-oxooctahydro-1H-indene-4-carboxyl-CoA + Acetyl-CoA (R13479, EC 2.3.1.16). Catalysed by acetyl-CoA acyltransferase: NV349_18265.
* 9-Carboxy-6-methyl-3,7-dioxononanoyl-CoA => Acetyl-CoA + 7-Carboxy-4-methyl-5-oxoheptanoyl-CoA. 9-Carboxy-6-methyl-3,7-dioxononanoyl-CoA + CoA <=> 7-Carboxy-4-methyl-5-oxoheptanoyl-CoA + Acetyl-CoA (R13483, EC 2.3.1.16). Catalysed by acetyl-CoA acyltransferase: NV349_18265.
* 3,24-Dioxocholest-4-en-26-oyl-CoA => Propanoyl-CoA + 3-Oxochol-4-en-24-oyl-CoA. 3,24-Dioxocholest-4-en-26-oyl-CoA + CoA <=> 3-Oxochol-4-en-24-oyl-CoA + Propanoyl-CoA (R13467, EC 2.3.1.16). Catalysed by acetyl-CoA acyltransferase: NV349_18265.
* 3,22-Dioxochol-4-en-24-oyl-CoA => Acetyl-CoA + 3-Oxopregnene-20-carboxyl-CoA. 3,22-Dioxochol-4-en-24-oyl-CoA + CoA <=> 3-Oxopregnene-20-carboxyl-CoA + Acetyl-CoA (R13471, EC 2.3.1.16). Catalysed by acetyl-CoA acyltransferase: NV349_18265.

Name of this pathway: Steroid degradation - Lysinibacillus sp. OF-1
KEGG pathway lyo00984
Class: Metabolism > Xenobiotics biodegradation and metabolism
